allantoin degradation to glyoxylate II in an organism or community that the file does not name
Subsystem of Soybean_GSMM (LucianaMartins26/DielModels), a genome-scale metabolic model of an organism or community that the file does not name. It holds 3 reactions and 7 genes.
The model file names no subsystems; reactions are grouped by the subsystem or pathway that their identifiers have in BiGG, VMH, KEGG or MetaCyc, so a group may be only a fragment of its pathway.

- allantoate + 2 H+ + H2O → ammonium + CO2 + S-ureidoglycine in the cytosol. allantoate amidinohydrolase (decarboxylating), encoded by GN7V-46847 or GN7V-54054.
- S-ureidoglycine + H2O → ammonium + S-ureidoglycolate in the cytosol. Ureidoglycine aminohydrolase, encoded by GN7V-54172 or GN7V-59359.
- S-ureidoglycolate + 2 H+ + H2O → 2 ammonium + CO2 + Glyoxalate in the cytosol. Ureidoglycolate amidohydrolase (decarboxylating), encoded by GN7V-43624 or GN7V-47325 or GN7V-60603.